One subsystem of AGORA 1.03 Eubacterium hallii DSM 3353, a genome-scale metabolic model of Eubacterium hallii DSM 3353: 6 reactions and 11 genes.

1. Alanine Racemase, EC 5.1.1.1
   L-alanine ⇌ D-alanine  (cytosol)
   Genes: 411469.3.peg.518

2. D-alanine--D-alanine ligase (EC 6.3.2.4)
   2 D-alanine + ATP → ADP + D-Alanyl-D-alanine + proton + hydrogenphosphate  (cytosol)
   Genes: 411469.3.peg.2144

3. argininosuccinate synthase, reversible
   L-aspartate(1-) + ATP + L-citrulline ⇌ AMP + N(omega)-(L-Arginino)succinate + proton + Diphosphate  (cytosol)
   Genes: 411469.3.peg.1614

4. Argininosuccinate Lyase, EC 4.3.2.1
   N(omega)-(L-Arginino)succinate ⇌ L-argininium(1+) + Fumarate  (cytosol)
   Genes: 411469.3.peg.2661

5. L-aspartase, EC 4.3.1.1
   L-aspartate(1-) → Fumarate + Ammonium  (cytosol)
   Genes: 411469.3.peg.2407

6. Aspartate Transaminase, EC 2.6.1.1
   2-Oxoglutarate + L-aspartate(1-) ⇌ L-glutamate(1-) + Oxaloacetate  (cytosol)
   Genes: 411469.3.peg.1031 or 411469.3.peg.1652 or 411469.3.peg.1653 or 411469.3.peg.1971 or 411469.3.peg.742 or 411469.3.peg.997

Genes: 411469.3.peg.2144, 411469.3.peg.518, 411469.3.peg.2661, 411469.3.peg.1614, 411469.3.peg.2407, 411469.3.peg.1031, 411469.3.peg.1652, 411469.3.peg.1653, 411469.3.peg.1971, 411469.3.peg.742, 411469.3.peg.997

Subsystem: Alanine and aspartate metabolism